SRR9274620.asm1 (Gibbons-Lab/2021_microbiome_course_data): Amino Acid Metabolism
Organism: an organism or community that the file does not name
41 reactions and 24 genes.
The model file names no subsystems; reactions are grouped by the subsystem or pathway that their identifiers have in BiGG, VMH, KEGG or MetaCyc, so a group may be only a fragment of its pathway.

- (S)-2-Acetolactate → 2-Oxo-3-hydroxyisovalerate in the cytosol. 2-Acetolactate methylmutase, encoded by k141_32_93.
- (R)-2,3-Dihydroxy-3-methylbutanoate + NADP+ ⇌ 2-Oxo-3-hydroxyisovalerate + H+ + NADPH in the cytosol. (R)-2,3-Dihydroxy-3-methylbutanoate:NADP+ oxidoreductase, encoded by k141_32_93.
- 2 methylbutyraldehyde + H2O + NAD+ ⇌ 2 methyl butanoic acid + 2 H+ + NADH in the cytosol. 2 methylbutanal dehydrogenase acid forming, no gene assigned.
- (S)-2-Acetolactate + Thiamine diphosphate ⇌ Hydroxy ethyl Thiamin diphosphate + Pyruvate in the cytosol. Acetolactate synthase (EC 2.2.1.6), encoded by k141_37_732.
- O-Acetyl-L-serine + Reduced thioredoxin + Thiosulfate → Acetate + L-Cysteine + Sulfite + Oxidized thioredoxin + H+ in the cytosol. O3-Acetyl-L-serine acetate-lyase (adding hydrogen sulfide), encoded by k141_37_472.
- 2-Oxoglutarate + L-Cysteine → L-Glutamate + Mercaptopyruvate in the cytosol. Aspartate transaminase, encoded by k141_37_708.
- Ala L glu L + H2O ⇌ L-Alanine + L-Glutamate in the cytosol. Aminopeptidase, encoded by k141_34_185.
- L-Alanine + H2O + NAD+ → H+ + NADH + Ammonium + Pyruvate in the cytosol. L-alanine dehydrogenase (EC 1.4.1.1), encoded by k141_37_157.
- Ala L asp L + H2O ⇌ L-Alanine + L-Aspartate in the cytosol. Aminopeptidase, encoded by k141_34_185.
- H2O + H+ + Met L ala L C8H16N2O3S ⇌ L-Alanine + L-Methionine in the cytosol. Aminopeptidase, encoded by k141_34_185.
- Gly asp L + H2O ⇌ L-Aspartate + Glycine in the cytosol. Aminopeptidase, encoded by k141_34_185.
- L-Aspartate + ATP + L-Citrulline → AMP + N(omega)-(L-Arginino)succinate + Diphosphate + H+ in the cytosol. Argininosuccinate synthase, reversible, encoded by k141_34_415.
- Gly asn L + H2O ⇌ L-Asparagine + Glycine in the cytosol. Aminopeptidase, encoded by k141_34_185.
- Gly glu L + H2O ⇌ L-Glutamate + Glycine in the cytosol. Aminopeptidase, encoded by k141_34_185.
- N2-Acetyl-L-ornithine + L-Glutamate ⇌ N-Acetyl-L-glutamate + Ornithine in the cytosol. Ornithine transacetylase (EC 2.3.1.35), encoded by k141_34_410.
- Carbamoyl phosphate + Ornithine ⇌ L-Citrulline + H+ + Phosphate in the cytosol. Ornithine carbamoyltransferase, encoded by k141_34_413.
- Gly pro L C7H12N2O3 + H2O → Glycine + H+ + L-Proline in the cytosol. Aminopeptidase, encoded by k141_34_185.
- H2O + Proline-histidine-glutamine tripeptide → L-Glutamate + L-Histidine + L-Proline in the cytosol. Aminopeptidase, encoded by k141_34_185.
- H2O + Serine-glutamine-glycine tripeptide → L-Glutamate + Glycine + L-Serine in the cytosol. Aminopeptidase, encoded by k141_34_185.
- 2 ATP + L-Glutamine + H2O + Bicarbonate → 2 ADP + Carbamoyl phosphate + L-Glutamate + 2 H+ + Phosphate in the cytosol. Carbamoyl-phosphate synthase (glutamine-hydrolysing), encoded by k141_37_423 and k141_37_424.
- 5-O-(1-Carboxyvinyl)-3-phosphoshikimate → Chorismate + Phosphate in the cytosol. Chorismate synthase, encoded by k141_37_178.
- O-Acetyl-L-serine + L-Homocysteine → Acetate + L-Cystathionine + H+ in the cytosol. Cystathionine gamma-lyase, encoded by k141_37_471.
- 2-Dehydro-3-deoxy-D-arabino-heptonate 7-phosphate → 3-Dehydroquinate + Phosphate in the cytosol. 3-dehydroquinate synthase, encoded by k141_37_177.
- ATP + L-Homoserine → ADP + O-Phospho-L-homoserine + H+ in the cytosol. Homoserine kinase, encoded by k141_5_1.
- 3-Carboxy-2-hydroxy-4-methylpentanoate + NAD+ → (2S)-2-isopropyl-3-oxosuccinate + H+ + NADH in the cytosol. 3-isopropylmalate dehydrogenase, encoded by k141_9_6.
- (2S)-2-isopropyl-3-oxosuccinate + H+ → 4-Methyl-2-oxopentanoate + CO2 in the cytosol. (2S)-2-isopropyl-3-oxosuccinate decarboxylation (spontaneous), no gene assigned.
- L-Histidinol + NAD+ → H+ + L-Histidinal + NADH in the cytosol. L-Histidinol NAD oxidoreductase, encoded by k141_34_134.
- H2O + L-Histidinal + NAD+ → 2 H+ + L-Histidine + NADH in the cytosol. L-Histidinal NAD oxidoreductase, encoded by k141_34_134.
- S-Adenosyl-L-homocysteine + H+ + 5 Methyltetrahydropteroyltri L glutamate C25H36N8O12 ⇌ S-Adenosyl-L-methionine + Tetrahydropteroyltri L glutamate C24H34N8O12 in the cytosol. 5-methyltetrahydropteroyltriglutamate methyltransferase, encoded by k141_37_123.
- Glyceraldehyde 3-phosphate + L-Glutamine + Alpha-D-Ribose 5-phosphate → L-Glutamate + 3 H2O + H+ + Phosphate + Pyridoxal 5'-phosphate in the cytosol. Pyridoxal-5-phosphate synthase, encoded by k141_5_10 and k141_5_9.
- Glyceraldehyde 3-phosphate + L-Glutamine + D-Ribulose 5-phosphate → L-Glutamate + 3 H2O + H+ + Phosphate + Pyridoxal 5'-phosphate in the cytosol. Pyridoxal-5-phosphate synthase, encoded by k141_5_10 and k141_5_9.
- H2O + 1-(5-Phosphoribosyl)-ATP → Diphosphate + 1-(5-Phosphoribosyl)-AMP + H+ in the cytosol. Phosphoribosyl-ATP pyrophosphatase, encoded by k141_37_92.
- 2-Methylbutanoyl-CoA + Phosphate → 2 methylbutanoyl p + CoA in the cytosol. 2 oxobutanoyl coa phosphotransacetylation, encoded by k141_37_195.
- 2 methylbutanoyl p + ADP → 2 methyl butanoic acid + ATP in the cytosol. 2 methylbutanoyl p acyl kinase, encoded by k141_37_194.
- Isovaleryl-CoA + Phosphate → CoA + Isovaleryl phosphate in the cytosol. Isovaleryl coa phosphotransacetylation, encoded by k141_37_195.
- ADP + Isovaleryl phosphate → 3 methylbutanoic acid + ATP in the cytosol. Isovaleryl p acyl kinase, encoded by k141_37_194.
- Isobutyryl-CoA + Phosphate → CoA + Isobutyryl phosphate in the cytosol. Isobutyryl phosphotransacetylase, encoded by k141_37_195.
- ADP + Isobutyryl phosphate → 2 methylpropanoic acid + ATP in the cytosol. Isobutyryl p acyl kinase, encoded by k141_37_194.
- 2 methylpropanoic acid [cytosol] + H+ [cytosol] ⇌ 2 methylpropanoic acid [extracellular space] + H+ [extracellular space]. 2 methylpropanoic acid transport H symport, no gene assigned.
- H2O + L-Threonine O-3-phosphate ⇌ Phosphate + L-Threonine in the cytosol. Phospho-threonine phosphatase, encoded by k141_32_51.
- O2 + Phenylpyruvate → Benzaldehyde + H+ + Oxalate in the cytosol. Phenylpyruvate oxidation chemical, no gene assigned.

Genes: k141_32_93, k141_37_194, k141_37_732, k141_37_472, k141_37_157, k141_34_185, k141_34_415, k141_37_708, k141_37_423, k141_37_424, k141_37_178, k141_37_471, k141_37_177, k141_5_1, k141_9_6, k141_34_134, k141_37_123, k141_34_413, k141_34_410, k141_5_10, k141_5_9, k141_37_92, k141_37_195, k141_32_51